Chloroalkane and chloroalkene degradation in Methanobacterium sp. (strain SWAN-1)
Subsystem of Path2Models BMID000000141460, a genome-scale metabolic model of Methanobacterium sp. (strain SWAN-1). It holds 2 reactions and 9 genes.
The model assigns no subsystems; reactions are grouped by the KEGG pathway of their KEGG reaction, so a group may be only a fragment of its pathway. Arrows are two-way because the pipeline did not curate directions.

1. reduced ferredoxin:acetylene oxidoreductase (ATP-hydrolysing), EC 1.18.6.1
   2 H(+) + reduced ferredoxin + H2O + ATP + acetylene ⇌ oxidized ferredoxin + ADP + phosphate + ethene  (intracellular)
   Genes: cfbC or MSWAN_RS05090 or MSWAN_RS05095 or MSWAN_RS05100 or MSWAN_RS09940 or MSWAN_RS09945 or nifH
   KEGG R05496

2. Chloroacetic acid halidohydrolase, EC 3.8.1.10, 3.8.1.2, 3.8.1.3, 3.8.1.9
   H(+) + glycolate + Cl(-) ⇌ chloroacetate + H2O  (intracellular)
   Genes: MetaCyc_GHW8_33_MONOMER or MetaCyc_GHW8_87_MONOMER
   KEGG R05287